# Metabolic pathways - Pseudomonas xantholysinigenes (part 5 of 9)
KEGG pathway pxn01100
Organism: Pseudomonas xantholysinigenes (Prokaryotes > Bacteria > other Gammaproteobacteria > Pseudomonas)
The steps and any description are KEGG's general ones. This genome's genes are matched to them by orthology.
Only part of this genome's gene assignments is listed here.

Reductive citrate cycle (Arnon-Buchanan cycle) (module M00173, partly present)
(6) Fumarate <=> Succinate. Reaction R02164 (sdhA, HU772_016375, sdhC, sdhD), as in step 8 of module M00009.
(7) Succinate <=> Succinyl-CoA. Reaction R00405 (sucD, sucC), as in step 7 of module M00009.
(8) Succinyl-CoA <=> 2-Oxoglutarate. Reaction R01197.
(9) 2-Oxoglutarate <=> Isocitrate. Reaction R00267 (HU772_009965, icd), as in step 3 of module M00009.
(10) Isocitrate <=> cis-Aconitate. Reaction R01900 (acnA, acnB), as in step 2 of module M00009.
(11) cis-Aconitate <=> Citrate. Reaction R01325 (acnA, acnB), as in step 2 of module M00009.
(12) Citrate <=> (3S)-Citryl-CoA. Reaction R01322.
(13) (3S)-Citryl-CoA <=> Oxaloacetate + Acetyl-CoA. Reaction R00354.

Phenylacetate degradation, phenylaxetate => acetyl-CoA/succinyl-CoA (module M00878, partly present)
(1) Phenylacetic acid <=> Phenylacetyl-CoA. ATP + Phenylacetic acid + CoA <=> AMP + Diphosphate + Phenylacetyl-CoA (R02539, EC 6.2.1.30). Catalysed by phenylacetate-CoA ligase: paaF (HU772_004315), paaF (HU772_012570), HU772_018320.
(2) Phenylacetyl-CoA <=> 2-(1,2-Epoxy-1,2-dihydrophenyl)acetyl-CoA. Phenylacetyl-CoA + Oxygen + NADPH + H+ <=> 2-(1,2-Epoxy-1,2-dihydrophenyl)acetyl-CoA + H2O + NADP+ (R09838, EC 1.14.13.149). Catalysed by ring-1,2-phenylacetyl-CoA epoxidase subunit PaaA: paaA (HU772_012575); ring-1,2-phenylacetyl-CoA epoxidase subunit PaaB: paaB (HU772_012580); ring-1,2-phenylacetyl-CoA epoxidase subunit PaaC: paaC (HU772_012585); ring-1,2-phenylacetyl-CoA epoxidase subunit PaaD: paaJ (HU772_012590); ring-1,2-phenylacetyl-CoA epoxidase subunit PaaE: paaK (HU772_012595), HU772_018325.
(3) 2-(1,2-Epoxy-1,2-dihydrophenyl)acetyl-CoA <=> 2-Oxepin-2(3H)-ylideneacetyl-CoA (R09837, EC 5.3.3.18). Catalysed by 2-(1,2-epoxy-1,2-dihydrophenyl)acetyl-CoA isomerase: HU772_009695, paaG (HU772_012550).
(4) 2-Oxepin-2(3H)-ylideneacetyl-CoA <=> 3-Oxo-5,6-dehydrosuberyl-CoA semialdehyde. 2-Oxepin-2(3H)-ylideneacetyl-CoA + H2O <=> 3-Oxo-5,6-dehydrosuberyl-CoA semialdehyde (R09836, EC 3.3.2.12). Catalysed by oxepin-CoA hydrolase / 3-oxo-5,6-dehydrosuberyl-CoA semialdehyde dehydrogenase: paaZ (HU772_012615).
(5) 3-Oxo-5,6-dehydrosuberyl-CoA semialdehyde <=> 3-Oxo-5,6-dehydrosuberyl-CoA. 3-Oxo-5,6-dehydrosuberyl-CoA semialdehyde + NADP+ + H2O <=> 3-Oxo-5,6-dehydrosuberyl-CoA + NADPH + H+ (R09820, EC 1.2.1.91). Catalysed by oxepin-CoA hydrolase / 3-oxo-5,6-dehydrosuberyl-CoA semialdehyde dehydrogenase: paaZ.
(6) 3-Oxo-5,6-dehydrosuberyl-CoA <=> 5-Carboxy-2-pentenoyl-CoA. 3-Oxo-5,6-dehydrosuberyl-CoA + CoA <=> 5-Carboxy-2-pentenoyl-CoA + Acetyl-CoA (R09839, EC 2.3.1.223). Catalysed by 2-(1,2-epoxy-1,2-dihydrophenyl)acetyl-CoA isomerase: HU772_009695, paaG.
(7) 5-Carboxy-2-pentenoyl-CoA <=> (3S)-3-Hydroxyadipyl-CoA. 5-Carboxy-2-pentenoyl-CoA + H2O <=> (3S)-3-Hydroxyadipyl-CoA (R06942, EC 4.2.1.17). Catalysed by enoyl-CoA hydratase: HU772_012545, HU772_015970; 3-hydroxyacyl-CoA dehydrogenase / enoyl-CoA hydratase / 3-hydroxybutyryl-CoA epimerase / enoyl-CoA isomerase: fadB.
(8) (3S)-3-Hydroxyadipyl-CoA <=> 3-Oxoadipyl-CoA. (3S)-3-Hydroxyadipyl-CoA + NAD+ <=> 3-Oxoadipyl-CoA + NADH + H+ (R06941, EC 1.1.1.157, 1.1.1.35). Catalysed by 3-hydroxybutyryl-CoA dehydrogenase: paaC (HU772_012555), HU772_014535; 3-hydroxyacyl-CoA dehydrogenase / enoyl-CoA hydratase / 3-hydroxybutyryl-CoA epimerase / enoyl-CoA isomerase: fadB.
(9) 3-Oxoadipyl-CoA <=> Succinyl-CoA. Succinyl-CoA + Acetyl-CoA <=> CoA + 3-Oxoadipyl-CoA (R00829, EC 2.3.1.16). Catalysed by acetyl-CoA acyltransferase: fadA.

Methionine biosynthesis, aspartate => homoserine => methionine (module M00017, partly present)
(1) L-Aspartate <=> 4-Phospho-L-aspartate. Reaction R00480 (HU772_017450), as in step 1 of module M00016.
(2) 4-Phospho-L-aspartate <=> L-Aspartate 4-semialdehyde. Reaction R02291 (asd), as in step 2 of module M00016.
(3) L-Aspartate 4-semialdehyde <=> L-Homoserine. Reaction R01773 (HU772_019310), as in step 3 of module M00018. Alternatively: Reaction R01775 (HU772_019310), as in step 3 of module M00018.
(4) L-Homoserine <=> O-Succinyl-L-homoserine. Succinyl-CoA + L-Homoserine <=> CoA + O-Succinyl-L-homoserine (R01777, EC 2.3.1.46). Catalysed by homoserine O-acetyltransferase/O-succinyltransferase: HU772_023330.
(5) O-Succinyl-L-homoserine <=> L-Cystathionine. Reaction R03260.
(6) From the product of step 3: L-Homoserine <=> O-Phospho-L-homoserine. Reaction R01771 (HU772_000420), as in step 4 of module M00018.
(7) O-Phospho-L-homoserine <=> L-Cystathionine. Reaction R13363.
(8) L-Cystathionine <=> L-Homocysteine. Reaction R01286.
(9) L-Homocysteine <=> L-Methionine. 5-Methyltetrahydrofolate + L-Homocysteine <=> Tetrahydrofolate + L-Methionine (R00946, EC 2.1.1.13). Catalysed by 5-methyltetrahydrofolate--homocysteine methyltransferase: metH (HU772_015395). Alternatively: 5-Methyltetrahydropteroyltri-L-glutamate + L-Homocysteine <=> Tetrahydropteroyltri-L-glutamate + L-Methionine (R04405, EC 2.1.1.14). Catalysed by 5-methyltetrahydropteroyltriglutamate--homocysteine methyltransferase: metE (HU772_003960).

C5 isoprenoid biosynthesis, non-mevalonate pathway (module M00096, partly present)
(1) D-Glyceraldehyde 3-phosphate + Pyruvate <=> 1-Deoxy-D-xylulose 5-phosphate. Pyruvate + D-Glyceraldehyde 3-phosphate <=> 1-Deoxy-D-xylulose 5-phosphate + CO2 (R05636, EC 2.2.1.7). Catalysed by 1-deoxy-D-xylulose-5-phosphate synthase: dxs (HU772_002820).
(2) 1-Deoxy-D-xylulose 5-phosphate <=> 2-C-Methyl-D-erythritol 4-phosphate. 2-C-Methyl-D-erythritol 4-phosphate + NADP+ <=> 1-Deoxy-D-xylulose 5-phosphate + NADPH + H+ (R05688, EC 1.1.1.267). Catalysed by 1-deoxy-D-xylulose-5-phosphate reductoisomerase: ispC (HU772_018960).
(3) 2-C-Methyl-D-erythritol 4-phosphate <=> 4-(Cytidine 5'-diphospho)-2-C-methyl-D-erythritol. 2-C-Methyl-D-erythritol 4-phosphate + CTP <=> 4-(Cytidine 5'-diphospho)-2-C-methyl-D-erythritol + Diphosphate (R05633, EC 2.7.7.60). Catalysed by 2-C-methyl-D-erythritol 4-phosphate cytidylyltransferase: ispD (HU772_018880).
(4) 4-(Cytidine 5'-diphospho)-2-C-methyl-D-erythritol <=> 2-Phospho-4-(cytidine 5'-diphospho)-2-C-methyl-D-erythritol. 4-(Cytidine 5'-diphospho)-2-C-methyl-D-erythritol + ATP <=> 2-Phospho-4-(cytidine 5'-diphospho)-2-C-methyl-D-erythritol + ADP (R05634, EC 2.7.1.148). Catalysed by 4-diphosphocytidyl-2-C-methyl-D-erythritol kinase: ispE (HU772_021035).
(5) 2-Phospho-4-(cytidine 5'-diphospho)-2-C-methyl-D-erythritol <=> 2-C-Methyl-D-erythritol 2,4-cyclodiphosphate. 2-Phospho-4-(cytidine 5'-diphospho)-2-C-methyl-D-erythritol <=> 2-C-Methyl-D-erythritol 2,4-cyclodiphosphate + CMP (R05637, EC 4.6.1.12). Catalysed by 2-C-methyl-D-erythritol 2,4-cyclodiphosphate synthase: ispF (HU772_018860).
(6) 2-C-Methyl-D-erythritol 2,4-cyclodiphosphate <=> 1-Hydroxy-2-methyl-2-butenyl 4-diphosphate. 2-C-Methyl-D-erythritol 2,4-cyclodiphosphate + 2 Reduced ferredoxin <=> 1-Hydroxy-2-methyl-2-butenyl 4-diphosphate + H2O + 2 Oxidized ferredoxin (R08689, EC 1.17.7.1). Catalysed by (E)-4-hydroxy-3-methylbut-2-enyl-diphosphate synthase: ispG (HU772_020385). Alternatively: 1-Hydroxy-2-methyl-2-butenyl 4-diphosphate + H2O + Oxidized flavodoxin <=> 2-C-Methyl-D-erythritol 2,4-cyclodiphosphate + Reduced flavodoxin (R10859, EC 1.17.7.3). Catalysed by (E)-4-hydroxy-3-methylbut-2-enyl-diphosphate synthase: ispG.
(7) 1-Hydroxy-2-methyl-2-butenyl 4-diphosphate <=> Isopentenyl diphosphate. 1-Hydroxy-2-methyl-2-butenyl 4-diphosphate + 2 Reduced ferredoxin + 2 H+ <=> Isopentenyl diphosphate + 2 Oxidized ferredoxin + H2O (R05884, EC 1.17.7.4). Catalysed by 4-hydroxy-3-methylbut-2-en-1-yl diphosphate reductase: ispH (HU772_003785).
(8) Isopentenyl diphosphate <=> Dimethylallyl diphosphate. Reaction R01123.

Pimeloyl-ACP biosynthesis, BioC-BioH pathway, malonyl-ACP => pimeloyl-ACP (module M00572, partly present)
(1) Malonyl-[acyl-carrier protein] <=> Malonyl-[acp] methyl ester. S-Adenosyl-L-methionine + Malonyl-[acyl-carrier protein] <=> S-Adenosyl-L-homocysteine + Malonyl-[acp] methyl ester (R09543, EC 2.1.1.197). Catalysed by malonyl-CoA O-methyltransferase: bioC (HU772_001955).
(2) Malonyl-[acp] methyl ester <=> 3-Ketoglutaryl-[acp] methyl ester. Malonyl-[acp] methyl ester + Malonyl-[acyl-carrier protein] <=> 3-Ketoglutaryl-[acp] methyl ester + CO2 + Acyl-carrier protein (R10115, EC 2.3.1.179, 2.3.1.41). Catalysed by 3-oxoacyl-[acyl-carrier-protein] synthase I: fabB; 3-oxoacyl-[acyl-carrier-protein] synthase II: fabF.
(3) 3-Ketoglutaryl-[acp] methyl ester <=> 3-Hydroxyglutaryl-[acp] methyl ester. 3-Ketoglutaryl-[acp] methyl ester + NADPH + H+ <=> 3-Hydroxyglutaryl-[acp] methyl ester + NADP+ (R10116, EC 1.1.1.100). Catalysed by 3-oxoacyl-[acyl-carrier protein] reductase: HU772_007230, fabG, HU772_012280, HU772_021730.
(4) 3-Hydroxyglutaryl-[acp] methyl ester <=> Enoylglutaryl-[acp] methyl ester. 3-Hydroxyglutaryl-[acp] methyl ester <=> Enoylglutaryl-[acp] methyl ester + H2O (R10117, EC 4.2.1.59). Catalysed by 3-hydroxyacyl-[acyl-carrier-protein] dehydratase: fabZ.
(5) Enoylglutaryl-[acp] methyl ester <=> Glutaryl-[acp] methyl ester. Reaction R10118.
(6) Glutaryl-[acp] methyl ester <=> 3-Ketopimeloyl-[acp] methyl ester. Glutaryl-[acp] methyl ester + Malonyl-[acyl-carrier protein] <=> 3-Ketopimeloyl-[acp] methyl ester + CO2 + Acyl-carrier protein (R10119, EC 2.3.1.179, 2.3.1.41). Catalysed by 3-oxoacyl-[acyl-carrier-protein] synthase I: fabB; 3-oxoacyl-[acyl-carrier-protein] synthase II: fabF.
(7) 3-Ketopimeloyl-[acp] methyl ester <=> 3-Hydroxypimeloyl-[acp] methyl ester. 3-Ketopimeloyl-[acp] methyl ester + NADPH + H+ <=> 3-Hydroxypimeloyl-[acp] methyl ester + NADP+ (R10120, EC 1.1.1.100). Catalysed by 3-oxoacyl-[acyl-carrier protein] reductase: HU772_007230, fabG, HU772_012280, HU772_021730.
(8) 3-Hydroxypimeloyl-[acp] methyl ester <=> Enoylpimeloyl-[acp] methyl ester. 3-Hydroxypimeloyl-[acp] methyl ester <=> Enoylpimeloyl-[acp] methyl ester + H2O (R10121, EC 4.2.1.59). Catalysed by 3-hydroxyacyl-[acyl-carrier-protein] dehydratase: fabZ.
(9) Enoylpimeloyl-[acp] methyl ester <=> Pimeloyl-[acyl-carrier protein] methyl ester. Reaction R10122.
(10) Pimeloyl-[acyl-carrier protein] methyl ester <=> Pimeloyl-[acyl-carrier protein]. Pimeloyl-[acyl-carrier protein] methyl ester + H2O <=> Pimeloyl-[acyl-carrier protein] + Methanol (R09725, EC 3.1.1.85). Catalysed by pimeloyl-[acyl-carrier protein] methyl ester esterase: HU772_001950.

Lysine degradation, bacteria, L-lysine => D-lysine => succinate (module M00960, partly present)
(1) L-Lysine <=> D-Lysine. Reaction R00460.
(2) D-Lysine <=> 6-Amino-2-oxohexanoate (R13034). Catalysed by D-lysine oxidase: HU772_014435.
(3) 6-Amino-2-oxohexanoate <=> Delta1-Piperideine-2-carboxylate. 6-Amino-2-oxohexanoate <=> Delta1-Piperideine-2-carboxylate + H2O (R04175). Non-enzymatic.
(4) Delta1-Piperideine-2-carboxylate <=> L-Pipecolate. L-Pipecolate + NADP+ <=> Delta1-Piperideine-2-carboxylate + NADPH + H+ (R02203, EC 1.5.1.21). Catalysed by delta1-piperideine-2-carboxylate reductase: HU772_014410.
(5) L-Pipecolate <=> (S)-2,3,4,5-Tetrahydropyridine-2-carboxylate. (S)-2,3,4,5-Tetrahydropyridine-2-carboxylate <=> L-Pipecolate (R08414). Catalysed by L-pipecolate oxidase: HU772_000620.
(6) (S)-2,3,4,5-Tetrahydropyridine-2-carboxylate <=> L-2-Aminoadipate 6-semialdehyde. Reaction R02317.
(7) L-2-Aminoadipate 6-semialdehyde <=> L-2-Aminoadipate (R13037). Catalysed by L-aminoadipate-semialdehyde dehydrogenase: HU772_000615.
(8) L-2-Aminoadipate <=> 2-Oxoadipate. L-2-Aminoadipate + 2-Oxoglutarate <=> 2-Oxoadipate + L-Glutamate (R01939, EC 2.6.1.39). Catalysed by 2-aminoadipate transaminase: HU772_009335.
(9) 2-Oxoadipate <=> (R)-2-Hydroxyglutarate. 2-Oxoadipate + Oxygen <=> (R)-2-Hydroxyglutarate + CO2 (R13011, EC 1.13.11.93). Catalysed by 2-oxoadipate dioxygenase/decarboxylase: HU772_000605.
(10) (R)-2-Hydroxyglutarate <=> 2-Oxoglutarate (R13036, EC 1.1.-.-). Catalysed by (R)-2-hydroxyglutarate dehydrogenase: HU772_017560.
(11) 2-Oxoglutarate <=> Succinate. Reaction R12216.

Thiamine biosynthesis, prokaryotes, AIR (+ DXP/glycine) => TMP/TPP (module M00895, partly present)
(1) Sulfur-carrier protein <=> Adenylyl-[sulfur-carrier protein]. Reaction R07459.
(2) Adenylyl-[sulfur-carrier protein] <=> Thiocarboxy-[sulfur-carrier protein]. [Enzyme]-S-sulfanylcysteine + Adenylyl-[sulfur-carrier protein] + Reduced acceptor <=> AMP + Thiocarboxy-[sulfur-carrier protein] + [Enzyme]-cysteine + Acceptor (R07461, EC 2.8.1.4). Catalysed by tRNA uracil 4-sulfurtransferase: thiI (HU772_023075).
(3) New starting compound: Glycine <=> Iminoglycine. Glycine + Oxygen <=> Iminoglycine + Hydrogen peroxide (R07463, EC 1.4.3.19). Catalysed by glycine oxidase: thiO (HU772_003815).
(4) 1-Deoxy-D-xylulose 5-phosphate + Iminoglycine + Thiocarboxy-[sulfur-carrier protein] <=> 2-[(2R,5Z)-2-Carboxy-4-methylthiazol-5(2H)-ylidene]ethyl phosphate. 1-Deoxy-D-xylulose 5-phosphate + Iminoglycine + Thiocarboxy-[sulfur-carrier protein] <=> 2-[(2R,5Z)-2-Carboxy-4-methylthiazol-5(2H)-ylidene]ethyl phosphate + Sulfur-carrier protein + 2 H2O (R10247, EC 2.8.1.10). Catalysed by thiazole synthase: HU772_023365.
(5) 2-[(2R,5Z)-2-Carboxy-4-methylthiazol-5(2H)-ylidene]ethyl phosphate <=> 2-(2-Carboxy-4-methylthiazol-5-yl)ethyl phosphate. Reaction R09977.
(6) New starting compound: Aminoimidazole ribotide <=> 4-Amino-2-methyl-5-(phosphooxymethyl)pyrimidine. Aminoimidazole ribotide + S-Adenosyl-L-methionine <=> 4-Amino-2-methyl-5-(phosphooxymethyl)pyrimidine + 5'-Deoxyadenosine + L-Methionine + Formate + CO (R03472, EC 4.1.99.17). Catalysed by phosphomethylpyrimidine synthase: thiC (HU772_022455).
(7) 4-Amino-2-methyl-5-(phosphooxymethyl)pyrimidine <=> 4-Amino-5-hydroxymethyl-2-methylpyrimidine diphosphate. ATP + 4-Amino-2-methyl-5-(phosphooxymethyl)pyrimidine <=> ADP + 4-Amino-5-hydroxymethyl-2-methylpyrimidine diphosphate (R04509, EC 2.7.4.7). Catalysed by hydroxymethylpyrimidine/phosphomethylpyrimidine kinase: HU772_003145.
(8) 4-Amino-5-hydroxymethyl-2-methylpyrimidine diphosphate + 2-(2-Carboxy-4-methylthiazol-5-yl)ethyl phosphate <=> Thiamin monophosphate. 4-Amino-5-hydroxymethyl-2-methylpyrimidine diphosphate + 2-(2-Carboxy-4-methylthiazol-5-yl)ethyl phosphate <=> Thiamin monophosphate + Diphosphate + CO2 (R10712, EC 2.5.1.3). Catalysed by thiamine-phosphate pyrophosphorylase: thiE (HU772_003140).
(9) Thiamin monophosphate <=> Thiamin diphosphate. ATP + Thiamin monophosphate <=> ADP + Thiamin diphosphate (R00617, EC 2.7.4.16). Catalysed by thiamine-monophosphate kinase: thiL (HU772_002785).

De novo pyrimidine biosynthesis, glutamine (+ PRPP) => UMP (module M00051, partly present)
(1) L-Glutamine <=> Carbamoyl phosphate. 2 ATP + L-Glutamine + HCO3- + H2O <=> 2 ADP + Orthophosphate + L-Glutamate + Carbamoyl phosphate (R00575, EC 6.3.5.5). Catalysed by carbamoyl-phosphate synthase large subunit: carB (HU772_003445); carbamoyl-phosphate synthase small subunit: carA (HU772_003440).
(2) Carbamoyl phosphate <=> N-Carbamoyl-L-aspartate. Carbamoyl phosphate + L-Aspartate <=> Orthophosphate + N-Carbamoyl-L-aspartate (R01397, EC 2.1.3.2). Catalysed by aspartate carbamoyltransferase catalytic subunit: HU772_022840.
(3) N-Carbamoyl-L-aspartate <=> (S)-Dihydroorotate. (S)-Dihydroorotate + H2O <=> N-Carbamoyl-L-aspartate (R01993, EC 3.5.2.3). Catalysed by dihydroorotase: pyrC (HU772_005680), HU772_012240, HU772_022845.
(4) (S)-Dihydroorotate <=> Orotate. (S)-Dihydroorotate + Quinone <=> Orotate + Hydroquinone (R01868, EC 1.3.5.2). Catalysed by dihydroorotate dehydrogenase: HU772_008060.
(5) Orotate + 5-Phospho-alpha-D-ribose 1-diphosphate <=> Orotidine 5'-phosphate. Orotidine 5'-phosphate + Diphosphate <=> Orotate + 5-Phospho-alpha-D-ribose 1-diphosphate (R01870, EC 2.4.2.10). Catalysed by orotate phosphoribosyltransferase: pyrE (HU772_024370).
(6) Orotidine 5'-phosphate <=> UMP. Orotidine 5'-phosphate <=> UMP + CO2 (R00965, EC 4.1.1.23). Catalysed by orotidine-5'-phosphate decarboxylase: pyrF (HU772_007010).

Formaldehyde assimilation, serine pathway (module M00346, partly present)
(1) Glycine <=> L-Serine. Reaction R00945 (HU772_001730, HU772_021320), as in step 4 of module M00975.
(2) L-Serine <=> Hydroxypyruvate. Reaction R00588.
(3) Hydroxypyruvate <=> D-Glycerate. D-Glycerate + NAD+ <=> Hydroxypyruvate + NADH + H+ (R01388, EC 1.1.1.29, 1.1.1.81). Catalysed by glycerate dehydrogenase: HU772_020855; glyoxylate/hydroxypyruvate/2-ketogluconate reductase: HU772_004245.
(4) D-Glycerate <=> 2-Phospho-D-glycerate. D-Glycerate + ATP <=> 2-Phospho-D-glycerate + ADP (R08572, EC 2.7.1.165). Catalysed by glycerate 2-kinase: HU772_013225; glycerate 2-kinase: HU772_016850.
(5) 2-Phospho-D-glycerate <=> Phosphoenolpyruvate. Reaction R00658 (eno), as in step 2 of module M00003.
(6) Phosphoenolpyruvate <=> Oxaloacetate. Reaction R00345 (ppc), as in step 3 of module M00173.
(7) Oxaloacetate <=> (S)-Malate. Reaction R00342.
(8) (S)-Malate <=> L-Malyl-CoA. Reaction R01256.
(9) L-Malyl-CoA <=> Glyoxylate. Reaction R00473.
(10) Glyoxylate <=> Glycine. Reaction R00588.

Glyoxylate cycle (module M00012, partly present)
(1) Acetyl-CoA + Oxaloacetate <=> Citrate. Reaction R00351 (gltA, prpC), as in step 1 of module M00009.
(2) Citrate <=> cis-Aconitate. Reaction R01325 (acnA, acnB), as in step 2 of module M00009.
(3) cis-Aconitate <=> Isocitrate. Reaction R01900 (acnA, acnB), as in step 2 of module M00009.
(4) Isocitrate <=> Glyoxylate. Isocitrate <=> Succinate + Glyoxylate (R00479, EC 4.1.3.1). Catalysed by isocitrate/methylisocitrate lyase: aceA.
(5) Acetyl-CoA + Glyoxylate <=> (S)-Malate. (S)-Malate + CoA <=> Acetyl-CoA + H2O + Glyoxylate (R00472, EC 2.3.3.9). Catalysed by malate synthase: HU772_001910.
(6) (S)-Malate <=> Oxaloacetate. Reaction R00342.

Trehalose biosynthesis, D-glucose-1P => trehalose (module M00565, partly present)
(1) D-Glucose 1-phosphate <=> ADP-glucose. Reaction R00948.
(2) ADP-glucose <=> Amylose. ADP-glucose + Amylose <=> ADP + Amylose (R02421, EC 2.4.1.21). Catalysed by starch synthase: glgA (HU772_015730).
(3) Amylose <=> Starch (R02110, EC 2.4.1.18). Catalysed by 1,4-alpha-glucan branching enzyme: glgB (HU772_009180).
(4) Starch <=> Maltodextrin. Starch + n H2O <=> (n+1) Maltodextrin (R11261, EC 3.2.1.68). Catalysed by isoamylase: glgX (HU772_015755).
(5) Maltodextrin <=> 1-alpha-D-[(1->4)-alpha-D-Glucosyl](n-1)-alpha-D-glucopyranoside (R01824, EC 5.4.99.15). Catalysed by (1->4)-alpha-D-glucan 1-alpha-D-glucosylmutase: HU772_015745.
(6) 1-alpha-D-[(1->4)-alpha-D-Glucosyl](n-1)-alpha-D-glucopyranoside <=> alpha,alpha-Trehalose. 1-alpha-D-[(1->4)-alpha-D-Glucosyl](n-1)-alpha-D-glucopyranoside + H2O <=> alpha,alpha-Trehalose + Maltodextrin (R11256, EC 3.2.1.141). Catalysed by maltooligosyltrehalose trehalohydrolase: treZ (HU772_015735).

ADP-LDmanHep biosynthesis, sedoheptulose-7P => ADP-LDmanHep (module M00064, partly present)
(1) Sedoheptulose 7-phosphate <=> D-glycero-beta-D-manno-Heptose 7-phosphate (R05645, EC 5.3.1.28). Catalysed by D-sedoheptulose 7-phosphate isomerase: HU772_004605.
(2) D-glycero-beta-D-manno-Heptose 7-phosphate <=> D-glycero-beta-D-manno-Heptose 1,7-bisphosphate. ATP + D-glycero-beta-D-manno-Heptose 7-phosphate <=> ADP + D-glycero-beta-D-manno-Heptose 1,7-bisphosphate (R05646, EC 2.7.1.167). Catalysed by D-beta-D-heptose 7-phosphate kinase / D-beta-D-heptose 1-phosphate adenosyltransferase: hldE (HU772_022500).
(3) D-glycero-beta-D-manno-Heptose 1,7-bisphosphate <=> D-glycero-beta-D-manno-Heptose 1-phosphate. D-glycero-beta-D-manno-Heptose 1,7-bisphosphate + H2O <=> D-glycero-beta-D-manno-Heptose 1-phosphate + Orthophosphate (R05647, EC 3.1.3.82). Catalysed by D-glycero-D-manno-heptose 1,7-bisphosphate phosphatase: gmhB (HU772_000070).
(4) D-glycero-beta-D-manno-Heptose 1-phosphate <=> ADP-D-glycero-beta-D-manno-heptose. ATP + D-glycero-beta-D-manno-Heptose 1-phosphate <=> Diphosphate + ADP-D-glycero-beta-D-manno-heptose (R05644, EC 2.7.7.70). Catalysed by D-beta-D-heptose 7-phosphate kinase / D-beta-D-heptose 1-phosphate adenosyltransferase: hldE.
(5) ADP-D-glycero-beta-D-manno-heptose <=> ADP-L-glycero-beta-D-manno-heptose. Reaction R05176.

Pantothenate biosynthesis, valine/L-aspartate => pantothenate (module M00119, partly present)
(1) L-Valine <=> 3-Methyl-2-oxobutanoic acid. Reaction R01214 (HU772_014175), as in step 5 of module M00019.
(2) 3-Methyl-2-oxobutanoic acid <=> 2-Dehydropantoate. 5,10-Methylenetetrahydrofolate + 3-Methyl-2-oxobutanoic acid + H2O <=> Tetrahydrofolate + 2-Dehydropantoate (R01226, EC 2.1.2.11). Catalysed by 3-methyl-2-oxobutanoate hydroxymethyltransferase: panB (HU772_003580), panB (HU772_013305).
(3) 2-Dehydropantoate <=> (R)-Pantoate. (R)-Pantoate + NADP+ <=> 2-Dehydropantoate + NADPH + H+ (R02472, EC 1.1.1.169). Catalysed by 2-dehydropantoate 2-reductase: HU772_004745, HU772_008915.
(4) New starting compound: L-Aspartate <=> beta-Alanine. Reaction R00489.
(5) (R)-Pantoate + beta-Alanine <=> Pantothenate. ATP + (R)-Pantoate + beta-Alanine <=> AMP + Diphosphate + Pantothenate (R02473, EC 6.3.2.1). Catalysed by pantoate--beta-alanine ligase: panC (HU772_003575).

Purine degradation, xanthine => urea (module M00546, partly present)
(1) Xanthine <=> Urate. Reaction R02103 (xdhA, xdhB), as in step 7 of module M00958.
(2) Urate <=> 5-Hydroxyisourate. Reaction R02106 or R09514.
(3) 5-Hydroxyisourate <=> 5-Hydroxy-2-oxo-4-ureido-2,5-dihydro-1H-imidazole-5-carboxylate. 5-Hydroxyisourate + H2O <=> 5-Hydroxy-2-oxo-4-ureido-2,5-dihydro-1H-imidazole-5-carboxylate (R06601, EC 3.5.2.17). Catalysed by 5-hydroxyisourate hydrolase: uraH (HU772_016770).
(4) 5-Hydroxy-2-oxo-4-ureido-2,5-dihydro-1H-imidazole-5-carboxylate <=> (S)-Allantoin. 5-Hydroxy-2-oxo-4-ureido-2,5-dihydro-1H-imidazole-5-carboxylate <=> (S)-Allantoin + CO2 (R06604, EC 4.1.1.97). Catalysed by 2-oxo-4-hydroxy-4-carboxy-5-ureidoimidazoline decarboxylase: uraD (HU772_016780).
(5) (S)-Allantoin <=> Allantoate. (S)-Allantoin + H2O <=> Allantoate (R02425, EC 3.5.2.5). Catalysed by allantoinase: puuE (HU772_016775).
(6) Allantoate <=> Urea. Reaction R02422.

Proline metabolism (module M00972, partly present)
(1) L-Ornithine <=> L-Glutamate 5-semialdehyde. L-Ornithine + 2-Oxoglutarate <=> L-Glutamate 5-semialdehyde + L-Glutamate (R00667, EC 2.6.1.13). Catalysed by ornithine--oxo-acid transaminase: HU772_010575.
(2) L-Glutamate 5-semialdehyde <=> (S)-1-Pyrroline-5-carboxylate. L-Glutamate 5-semialdehyde <=> (S)-1-Pyrroline-5-carboxylate + H2O (R03314). Non-enzymatic.
(3) (S)-1-Pyrroline-5-carboxylate <=> L-Proline. L-Proline + NAD+ <=> (S)-1-Pyrroline-5-carboxylate + NADH + H+ (R01248, EC 1.5.1.2). Catalysed by pyrroline-5-carboxylate reductase: HU772_023320. Alternatively: Reaction R01251 (HU772_023320), as in step 4 of module M00015.
(4) L-Proline <=> (S)-1-Pyrroline-5-carboxylate. Reaction R01253 (putA), as in step 1 of module M00970.

C10-C20 isoprenoid biosynthesis, bacteria (module M00364, partly present)
(1) Dimethylallyl diphosphate + Isopentenyl diphosphate <=> Geranyl diphosphate. Dimethylallyl diphosphate + Isopentenyl diphosphate <=> Diphosphate + Geranyl diphosphate (R01658, EC 2.5.1.1). Catalysed by geranylgeranyl diphosphate synthase, type II: ispA (HU772_002825).
(2) Geranyl diphosphate + Isopentenyl diphosphate <=> trans,trans-Farnesyl diphosphate. Geranyl diphosphate + Isopentenyl diphosphate <=> Diphosphate + trans,trans-Farnesyl diphosphate (R02003, EC 2.5.1.10). Catalysed by geranylgeranyl diphosphate synthase, type II: ispA.
(3) trans,trans-Farnesyl diphosphate + Isopentenyl diphosphate <=> Geranylgeranyl diphosphate. trans,trans-Farnesyl diphosphate + Isopentenyl diphosphate <=> Diphosphate + Geranylgeranyl diphosphate (R02061, EC 2.5.1.29). Catalysed by geranylgeranyl diphosphate synthase, type II: ispA.

GABA biosynthesis, prokaryotes, putrescine => GABA (module M00136, partly present)
(1) Putrescine <=> gamma-L-Glutamylputrescine. Reaction R07414.
(2) gamma-L-Glutamylputrescine <=> gamma-Glutamyl-gamma-aminobutyraldehyde. gamma-L-Glutamylputrescine + H2O + Oxygen <=> gamma-Glutamyl-gamma-aminobutyraldehyde + Ammonia + Hydrogen peroxide (R07415, EC 1.4.3.-). Catalysed by gamma-glutamylputrescine oxidase: HU772_012340, HU772_013330, HU772_013790, HU772_015470, HU772_017865, HU772_018315, HU772_024275.
(3) gamma-Glutamyl-gamma-aminobutyraldehyde <=> 4-(L-gamma-Glutamylamino)butanoate. gamma-Glutamyl-gamma-aminobutyraldehyde + NAD+ + H2O <=> 4-(L-gamma-Glutamylamino)butanoate + NADH + H+ (R07417, EC 1.2.1.99). Catalysed by 4-(gamma-glutamylamino)butanal dehydrogenase: HU772_013260. Alternatively: gamma-Glutamyl-gamma-aminobutyraldehyde + NADP+ + H2O <=> 4-(L-gamma-Glutamylamino)butanoate + NADPH + H+ (R07418, EC 1.2.1.99). Catalysed by 4-(gamma-glutamylamino)butanal dehydrogenase: HU772_013260.
(4) 4-(L-gamma-Glutamylamino)butanoate <=> 4-Aminobutanoate. Reaction R07419.

C1-unit interconversion, prokaryotes (module M00140, partly present)
(1) Tetrahydrofolate <=> 5,10-Methylenetetrahydrofolate. Reaction R00945 (HU772_001730, HU772_021320), as in step 4 of module M00975.
(2) 5,10-Methylenetetrahydrofolate <=> 5,10-Methenyltetrahydrofolate. 5,10-Methylenetetrahydrofolate + NADP+ <=> 5,10-Methenyltetrahydrofolate + NADPH (R01220, EC 1.5.1.5). Catalysed by methylenetetrahydrofolate dehydrogenase (NADP+) / methenyltetrahydrofolate cyclohydrolase: folD (HU772_008760).
(3) 5,10-Methenyltetrahydrofolate <=> 10-Formyltetrahydrofolate. 5,10-Methenyltetrahydrofolate + H2O <=> 10-Formyltetrahydrofolate + H+ (R01655, EC 3.5.4.9). Catalysed by methylenetetrahydrofolate dehydrogenase (NADP+) / methenyltetrahydrofolate cyclohydrolase: folD.
(4) 10-Formyltetrahydrofolate <=> Tetrahydrofolate. Reaction R00943.

Isoleucine biosynthesis, pyruvate => 2-oxobutanoate (module M00535, partly present)
(1) Pyruvate <=> (R)-2-Methylmalate. Reaction R07399.
(2) (R)-2-Methylmalate <=> 2-Methylmaleate. (R)-2-Methylmalate <=> 2-Methylmaleate + H2O (R03896, EC 4.2.1.35). Catalysed by 3-isopropylmalate/(R)-2-methylmalate dehydratase large subunit: leuC; 3-isopropylmalate/(R)-2-methylmalate dehydratase small subunit: leuD.
(3) 2-Methylmaleate <=> D-erythro-3-Methylmalate. 2-Methylmaleate + H2O <=> D-erythro-3-Methylmalate (R03898, EC 4.2.1.35). Catalysed by 3-isopropylmalate/(R)-2-methylmalate dehydratase large subunit: leuC; 3-isopropylmalate/(R)-2-methylmalate dehydratase small subunit: leuD.
(4) D-erythro-3-Methylmalate <=> 2-Oxobutanoate. 2-Oxobutanoate + CO2 + NADH + H+ <=> D-erythro-3-Methylmalate + NAD+ (R00994, EC 1.1.1.85). Catalysed by 3-isopropylmalate dehydrogenase: leuB.

Thiamine salvage pathway, HMP/HET => TMP (module M00899, partly present)
(1) 5-(2-Hydroxyethyl)-4-methylthiazole <=> 4-Methyl-5-(2-phosphooxyethyl)thiazole. Reaction R04448.
(2) New starting compound: 4-Amino-5-hydroxymethyl-2-methylpyrimidine <=> 4-Amino-2-methyl-5-(phosphooxymethyl)pyrimidine. ATP + 4-Amino-5-hydroxymethyl-2-methylpyrimidine <=> ADP + 4-Amino-2-methyl-5-(phosphooxymethyl)pyrimidine (R03471, EC 2.7.1.49). Catalysed by hydroxymethylpyrimidine/phosphomethylpyrimidine kinase: HU772_003145.
(3) 4-Amino-2-methyl-5-(phosphooxymethyl)pyrimidine <=> 4-Amino-5-hydroxymethyl-2-methylpyrimidine diphosphate. Reaction R04509 (HU772_003145), as in step 7 of module M00895.
(4) 4-Amino-5-hydroxymethyl-2-methylpyrimidine diphosphate + 4-Methyl-5-(2-phosphooxyethyl)thiazole <=> Thiamin monophosphate. 4-Amino-5-hydroxymethyl-2-methylpyrimidine diphosphate + 4-Methyl-5-(2-phosphooxyethyl)thiazole <=> Diphosphate + Thiamin monophosphate (R03223, EC 2.5.1.3). Catalysed by thiamine-phosphate pyrophosphorylase: thiE.

Methionine degradation (module M00035, partly present)
(1) L-Methionine <=> S-Adenosyl-L-methionine. Orthophosphate + Diphosphate + S-Adenosyl-L-methionine <=> ATP + L-Methionine + H2O (R00177, EC 2.5.1.6). Catalysed by S-adenosylmethionine synthetase: metK (HU772_022685).
(2) S-Adenosyl-L-methionine <=> S-Adenosyl-L-homocysteine. Reaction R04858.
(3) S-Adenosyl-L-homocysteine <=> L-Homocysteine. S-Adenosyl-L-homocysteine + H2O <=> Adenosine + L-Homocysteine (R00192, EC 3.13.2.1). Catalysed by adenosylhomocysteinase: ahcY (HU772_022730).
(4) L-Serine + L-Homocysteine <=> L-Cystathionine. Reaction R01290.

Acylglycerol degradation (module M00098, partly present)
(1) Triacylglycerol <=> 1,2-Diacyl-sn-glycerol. Triacylglycerol + H2O <=> 1,2-Diacyl-sn-glycerol + Fatty acid (R02250, EC 3.1.1.3). Catalysed by triacylglycerol lipase: HU772_022130.
(2) 1,2-Diacyl-sn-glycerol <=> 1-Acylglycerol. 1,2-Diacyl-sn-glycerol + H2O <=> 1-Acylglycerol + Fatty acid (R02687, EC 3.1.1.3). Catalysed by triacylglycerol lipase: HU772_022130.
(3) 1-Acylglycerol <=> Glycerol. Reaction R01351.

Glycogen degradation, glycogen => glucose-6P (module M00855, partly present)
(1) Starch <=> D-Glucose 1-phosphate. Starch + Orthophosphate <=> Amylose + D-Glucose 1-phosphate (R02111, EC 2.4.1.1). Catalysed by glycogen phosphorylase: HU772_023060; 4-alpha-glucanotransferase: malQ (HU772_015740).
(2) D-Glucose 1-phosphate <=> D-Glucose 6-phosphate (R08639, EC 5.4.2.2). Catalysed by phosphoglucomutase: pgm; phosphomannomutase / phosphoglucomutase: HU772_024340.
